One subsystem of 664662.50 (emmamglass/Bacterial_Pathogens_GENRE_Database), a genome-scale metabolic model of Borreliella bavariensis: 5 reactions and 1 gene.
The model file names no subsystems; reactions are grouped by the subsystem or pathway that their identifiers have in BiGG, VMH, KEGG or MetaCyc, so a group may be only a fragment of its pathway.
Gene identifiers with a prefix, such as loki:Lokiarch_15550, appear to be sequence matches in KEGG and can belong to other species.

1. R05614, EC 2.1.1.64
   2-Octaprenyl-3-methyl-5-hydroxy-6-methoxy-1,4-benzoquinone + S-Adenosyl-L-methionine ⇌ Ubiquinone-8 + S-Adenosyl-homocysteine + 3 H+  (cytosol)
   Genes: loki:Lokiarch_15550

2. S-Adenosyl-L-Methionine:3-(All-Trans-Octaprenyl)Benzene-1,2-Diol 2-O-Methyltransferase, EC 2.1.1.222
   2-Octaprenyl-6-hydroxyphenol + S-Adenosyl-L-methionine ⇌ 2-Octaprenyl-6-methoxyphenol + S-Adenosyl-homocysteine + H+  (cytosol)
   Genes: loki:Lokiarch_15550

3. S-Adenosyl-L-Methionine:3-Polyprenylcatechol 1-O-Methyltransferase;, EC 2.1.1.-, 2.1.1.222
   3-Polyprenylcatechol + S-Adenosyl-L-methionine ⇌ 2-Polyprenyl-6-methoxyphenol + S-Adenosyl-homocysteine + H+  (cytosol)
   Genes: loki:Lokiarch_15550

4. R08781, EC 2.1.1.114, 2.1.1.64
   2-Polyprenyl-3-methyl-5-hydroxy-6-methoxy-1,4-benzoquinone + S-Adenosyl-L-methionine ⇌ Q + S-Adenosyl-homocysteine  (cytosol)
   Genes: loki:Lokiarch_15550

5. L-Tyrosine:2-oxoglutarate aminotransferase, EC 2.6.1.1, 2.6.1.5, 2.6.1.57
   2-Oxoglutarate + L-Tyrosine ⇌ L-Glutamate + p-hydroxyphenylpyruvate  (cytosol)

Subsystem: Ubiquinone and other terpenoid-quinone biosynthesis